One subsystem of AGORA2 Enterococcus faecalis B4008, a genome-scale metabolic model of Enterococcus faecalis B4008, version 2.01: 20 reactions and 16 genes.

- ATP + 2-deoxy-D-ribose → 2-deoxy-D-ribose 5-phosphate(2-) + ADP + H+ in the cytosol. Deoxyribokinase (EC 2.7.1.15), encoded by SQ5_RS17430.
- 2-deoxy-D-ribose 5-phosphate(2-) ⇌ Acetaldehyde + Glyceraldehyde 3-phosphate in the cytosol. 2-Deoxy-D-ribose-5-phosphate acetaldehyde-lyase (EC 4.1.2.4), encoded by SQ5_RS04845.
- alpha-D-Ribose 5-phosphate + D-xylulose 5-phosphate(2-) ⇌ Glyceraldehyde 3-phosphate + Sedoheptulose 7-phosphate in the cytosol. Transketolase (EC 2.2.1.1), encoded by 1157399.3.1612_42.peg.
- D-Erythrose 4-phosphate + D-xylulose 5-phosphate(2-) ⇌ D-Fructose 6-phosphate + Glyceraldehyde 3-phosphate in the cytosol. Transketolase (EC 2.2.1.1), encoded by 1157399.3.1612_42.peg.
- ATP + Sedoheptulose 7-phosphate → ADP + H+ + Sedoheptulose 1,7-bisphosphate in the cytosol. ATPSedoheptulose 7-phosphate 1-phosphotransferase (EC 2.7.1.11), encoded by SQ5_RS08275.
- Sedoheptulose 1,7-bisphosphate ⇌ Dihydroxyacetone phosphate + D-Erythrose 4-phosphate in the cytosol. Sedoheptulose 1,7-bisphosphate D-glyceraldehyde-3-phosphate-lyase (EC 4.1.2.13), encoded by SQ5_RS08935.
- 2-Deoxy-D-ribose 1-phosphate ⇌ 2-deoxy-D-ribose 5-phosphate(2-) in the cytosol. 2-Deoxy-D-Ribose 1-Phosphate 1, 5-Phosphomutase Ec:5.4.2.7, encoded by SQ5_RS04885.
- D-Glucose 6-phosphate + NADP+ → 6-phospho-D-glucono-1,5-lactone + H+ + NADPH in the cytosol. glucose 6-phosphate dehydrogenase, encoded by SQ5_RS08070.
- 6-phospho-D-glucono-1,5-lactone + H2O → 6-Phospho-D-gluconate + H+ in the cytosol. 6-Phosphogluconolactonase (EC 3.1.1.31), encoded by 1157399.3.1933_32.peg.
- 6-Phospho-D-gluconate → 2-Dehydro-3-deoxy-D-gluconate 6-phosphate + H2O in the cytosol. 6-phosphogluconate dehydratase (EC 4.2.1.12), no gene assigned.
- 2-Dehydro-3-deoxy-D-gluconate 6-phosphate → Glyceraldehyde 3-phosphate + Pyruvate in the cytosol. 2-dehydro-3-deoxy-phosphogluconate aldolase (EC 4.1.2.14), no gene assigned.
- 6-Phospho-D-gluconate + NADP+ → CO2 + NADPH + D-ribulose 5-phosphate(2-) in the cytosol. Phosphogluconate Dehydrogenase (EC 1.1.1.351, 1.1.1.44), encoded by 1157399.3.1101_18.peg or 1157399.3.3053_18.peg.
- D-ribulose 5-phosphate(2-) ⇌ D-xylulose 5-phosphate(2-) in the cytosol. Ribulose 5-Phosphate 3-Epimerase (EC 5.1.3.1), encoded by SQ5_RS18180.
- alpha-D-Ribose 5-phosphate ⇌ D-ribulose 5-phosphate(2-) in the cytosol. Ribose-5-Phosphate Isomerase (EC 5.3.1.6), encoded by SQ5_RS04935.
- D-glucose [extracellular space] + H2O [extracellular space] + Ubiquinone-8 [cytosol] → D-gluconate [extracellular space] + H+ [extracellular space] + Ubiquinol-8 [cytosol]. Glucose dehydrogenase (ubiquinone-8 as acceptor), no gene assigned.
- ATP + D-gluconate → 6-Phospho-D-gluconate + ADP + H+ in the cytosol. gluconokinase (EC 2.7.1.12), encoded by SQ5_RS18700.
- alpha-D-Ribose 1-phosphate ⇌ alpha-D-Ribose 5-phosphate in the cytosol. Phosphopentomutase (EC 5.4.2.-, 5.4.2.2, 5.4.2.7), encoded by SQ5_RS04885.
- ATP + alpha-D-Ribose 5-phosphate ⇌ AMP + H+ + 5-Phospho-alpha-D-ribose 1-diphosphate in the cytosol. Phosphoribosylpyrophosphate Synthetase (EC 2.7.6.1), encoded by SQ5_RS13260 or SQ5_RS18375.
- ATP + D-ribose → ADP + H+ + alpha-D-Ribose 5-phosphate in the cytosol. Ribokinase (EC 2.7.1.15), encoded by SQ5_RS17430.
- ATP + D-xylulose → ADP + H+ + D-xylulose 5-phosphate(2-) in the cytosol. Xylulokinase (EC 2.7.1.17), encoded by SQ5_RS05935.

Subsystem: Pentose phosphate pathway